Cofactor and Prosthetic Group Biosynthesis in an organism or community that the file does not name
Subsystem of E. coli iJR904 (bioasp/meneco-pp), a genome-scale metabolic model of an organism or community that the file does not name. It holds 123 reactions.
The model file names no subsystems; reactions are grouped by the subsystem or pathway that their identifiers have in BiGG, VMH, KEGG or MetaCyc, so a group may be only a fragment of its pathway.

reaction | equation | compartment | EC | gene rule | PMID
4-Hydroxy-L-threonine synthase | H2O + O-Phospho-4-hydroxy-L-threonine -> 4-Hydroxy-L-threonine + Phosphate | cytosol | 4.2.3, 4.2.3.1 | - | -
Acyl-carrier protein synthase | Apoprotein + CoA -> H+ + ACP + Adenosine 3',5'-bisphosphate | cytosol | 2.7.8.7 | - | -
4-amino-4-deoxychorismate synthase | Chorismate + gln-L -> glu-L + 4-amino-4-deoxychorismate | cytosol | 2.6.1.85 | - | -
4-aminobenzoate synthase | 4-amino-4-deoxychorismate -> Pyruvate + H+ + 4-Aminobenzoate | cytosol | 4.1.3.38 | - | -
Dihydropteroate synthase | 4-Aminobenzoate + 6-hydroxymethyl-dihydropterin pyrophosphate -> Diphosphate + Dihydropteroate | cytosol | 2.5.1.15 | - | -
1-deoxy-D-xylulose 5-phosphate synthase | Glyceraldehyde 3-phosphate + H+ + Pyruvate -> CO2 + 1-deoxy-D-xylulose 5-phosphate | cytosol | 2.2.1.7 | - | -
1-deoxy-D-xylulose reductoisomerase | 1-deoxy-D-xylulose 5-phosphate + H+ + NADPH -> NADP+ + 2-C-methyl-D-erythritol 4-phosphate | cytosol | 1.1.1.267 | - | -
2-C-methyl-D-erythritol 4-phosphate cytidylyltransferase | 2-C-methyl-D-erythritol 4-phosphate + CTP C9H12N3O14P3 + H+ -> 4-(cytidine 5'-diphospho)-2-C-methyl-D-erythritol + Diphosphate | cytosol | 2.7.7.60 | - | -
4-(cytidine 5'-diphospho)-2-C-methyl-D-erythritol kinase | 4-(cytidine 5'-diphospho)-2-C-methyl-D-erythritol + ATP C10H12N5O13P3 -> ADP C10H12N5O10P2 + H+ + 2-phospho-4-(cytidine 5'-diphospho)-2-C-methyl-D-erythritol | cytosol | 2.7.1.148 | - | -
2-C-methyl-D-erythritol 2,4-cyclodiphosphate synthase | 2-phospho-4-(cytidine 5'-diphospho)-2-C-methyl-D-erythritol -> CMP C9H12N3O8P + 2-C-methyl-D-erythritol 2,4-cyclodiphosphate | cytosol | 4.6.1.12 | - | -
2C-methyl-D-erythritol 2,4 cyclodiphosphate dehydratase | 2-C-methyl-D-erythritol 2,4-cyclodiphosphate + NADH -> H2O + 1-hydroxy-2-methyl-2-(E)-butenyl 4-diphosphate + NAD+ | cytosol | - | - | -
1-hydroxy-2-methyl-2-(E)-butenyl 4-diphosphate reductase (dmpp) | 1-hydroxy-2-methyl-2-(E)-butenyl 4-diphosphate + H+ + NADH -> Dimethylallyl diphosphate + H2O + NAD+ | cytosol | 1.17.1.2 | - | -
Dimethylallyltranstransferase | Dimethylallyl diphosphate + Isopentenyl diphosphate -> Diphosphate + Geranyl diphosphate | cytosol | 2.5.1.1 | - | -
Geranyltranstransferase | Geranyl diphosphate + Isopentenyl diphosphate -> Farnesyl diphosphate + Diphosphate | cytosol | 2.5.1.10 | - | -
Undecaprenyl diphosphate synthase | Farnesyl diphosphate + 8 Isopentenyl diphosphate -> Undecaprenyl diphosphate + 8 Diphosphate | cytosol | 2.5.1, 2.5.1.31, 2.5.1. | - | -
Isopentenyl-diphosphate D-isomerase | Isopentenyl diphosphate <-> Dimethylallyl diphosphate | cytosol | 5.3.3.2 | - | -
Thiazole phosphate synthesis | ATP C10H12N5O13P3 + cys-L + 1-deoxy-D-xylulose 5-phosphate + tyr-L -> H+ + 4-Hydroxy-benzyl alcohol + AMP C10H12N5O7P + 4-Methyl-5-(2-phosphoethyl)-thiazole + CO2 + ala-L + H2O + Diphosphate | cytosol | - | - | -
Glutamyl-tRNA synthetase | ATP C10H12N5O13P3 + glu-L + TRNA (Glu) -> Diphosphate + AMP C10H12N5O7P + L-Glutamyl-tRNA(Glu) | cytosol | 6.1.1, 6.1.1.17, 6.1.1.24 | - | -
Glutamyl-tRNA reductase | L-Glutamyl-tRNA(Glu) + H+ + NADPH -> L-Glutamate 1-semialdehyde + NADP+ + TRNA (Glu) | cytosol | 1.2.1.70 | - | -
Glutamate-1-semialdehyde aminotransferase | L-Glutamate 1-semialdehyde <-> 5-Amino-4-oxopentanoate | cytosol | 5.4.3.8 | - | -
Adenosylmethionine-8-amino-7-oxononanoate transaminase | 8-Amino-7-oxononanoate + S-Adenosyl-L-methionine <-> 7,8-Diaminononanoate + S-Adenosyl-4-methylthio-2-oxobutanoate | cytosol | 2.6.1.62 | - | -
Dethiobiotin synthase | ATP C10H12N5O13P3 + CO2 + 7,8-Diaminononanoate -> ADP C10H12N5O10P2 + 3 H+ + Phosphate + Dethiobiotin | cytosol | 6.3.3.3 | - | -
Biotin synthase | S-Adenosyl-L-methionine + Dethiobiotin + Sulfur -> H+ + Biotin + dad-5 + met-L | cytosol | 2.8.1.6 | - | -
5'-deoxyadenosine nuclosidase | dad-5 + H2O -> 5'-deoxyribose + Adenine | cytosol | - | - | -
4-amino-2-methyl-5-phosphomethylpyrimidine synthetase | 5-amino-1-(5-phospho-D-ribosyl)imidazole + H2O + NAD+ -> 3 H+ + 4-Amino-2-methyl-5-phosphomethylpyrimidine + 2 Formate + NADH | cytosol | - | - | -
Phosphomethylpyrimidine kinase | 4-Amino-2-methyl-5-phosphomethylpyrimidine + ATP C10H12N5O13P3 -> ADP C10H12N5O10P2 + 2-Methyl-4-amino-5-hydroxymethylpyrimidine diphosphate | cytosol | 2.7.4.7 | - | -
2-Methyl-4-amino-5-hydroxymethylpyrimidine diphosphatase | 2-Methyl-4-amino-5-hydroxymethylpyrimidine diphosphate + H2O -> H+ + 4-Amino-2-methyl-5-phosphomethylpyrimidine + Phosphate | cytosol | - | - | -
Aspartate 1-decarboxylase | asp-L + H+ -> CO2 + ala-B | cytosol | 4.1.1.11, 4.1.1.15 | - | -
Pantothenate synthase | ala-B + ATP C10H12N5O13P3 + (R)-Pantoate -> H+ + Diphosphate + AMP C10H12N5O7P + (R)-Pantothenate | cytosol | 6.3.2.1 | - | -
Pantothenate kinase | ATP C10H12N5O13P3 + (R)-Pantothenate -> ADP C10H12N5O10P2 + H+ + D-4'-Phosphopantothenate | cytosol | 2.7.1.33 | - | -
Phosphopantothenate-cysteine ligase | D-4'-Phosphopantothenate + CTP C9H12N3O14P3 + cys-L -> H+ + N-((R)-4-Phosphopantothenoyl)-L-cysteine + Diphosphate + CMP C9H12N3O8P | cytosol | 6.3.2.5 | - | -
Phosphopantothenoylcysteine decarboxylase | N-((R)-4-Phosphopantothenoyl)-L-cysteine + H+ -> CO2 + Pantetheine 4'-phosphate | cytosol | 4.1.1.36 | - | -
Pantetheine-phosphate adenylyltransferase | ATP C10H12N5O13P3 + H+ + Pantetheine 4'-phosphate -> Dephospho-CoA + Diphosphate | cytosol | 2.7.7.3 | - | -
Triphosphoribosyl-dephospho-CoA synthase | ATP C10H12N5O13P3 + Dephospho-CoA -> 2'-(5''-triphosphoribosyl)-3'-dephospho-CoA + Adenine | cytosol | 2.4.2.52 | - | -
L-aspartate oxidase | asp-L + Ubiquinone-8 -> H+ + Iminoaspartate + Ubiquinol-8 | cytosol | - | - | -
Quinolinate synthase | Dihydroxyacetone phosphate + Iminoaspartate -> 2 H2O + Quinolinate + Phosphate | cytosol | 2.5.1.72 | - | -
Nicotinate-nucleotide diphosphorylase (carboxylating) | 2 H+ + 5-Phospho-alpha-D-ribose 1-diphosphate + Quinolinate -> CO2 + Diphosphate + Nicotinate D-ribonucleotide | cytosol | 2.4.2.19 | - | -
L-aspartate oxidase | asp-L + Menaquinone 8 -> H+ + Menaquinol 8 + Iminoaspartate | cytosol | - | - | -
L-aspartate oxidase | asp-L + O2 -> H+ + Hydrogen peroxide + Iminoaspartate | cytosol | 1.4.3.16 | - | -
Biotin sulfoxide reductase | D-biotin d-sulfoxide + H+ + NADH -> H2O + Biotin + NAD+ | cytosol | - | - | -
Biotin sulfoxide reductase | D-biotin d-sulfoxide + H+ + NADPH -> NADP+ + H2O + Biotin | cytosol | 1.-.-.- | - | -
Cobinamide adenyltransferase | ATP C10H12N5O13P3 + Cobinamide + H+ <-> Adenosyl cobinamide + Inorganic triphosphate | cytosol | 2.5.1.17 | - | -
Adenosyl cobinamide kinase | Adenosyl cobinamide + ATP C10H12N5O13P3 -> ADP C10H12N5O10P2 + H+ + Adenosyl cobinamide phosphate | cytosol | 2.7.1.156 | - | -
Adenosyl cobinamide phosphate guanyltransferase | Adenosyl cobinamide phosphate + GTP C10H12N5O14P3 + H+ -> Adenosine-GDP-cobinamide + Diphosphate | cytosol | 2.7.7.62 | - | -
Adenosylcobalamin 5'-phosphate synthase | Adenosine-GDP-cobinamide + N1-(alpha-D-ribosyl)-5,6-dimethylbenzimidazole -> H+ + GMP C10H12N5O8P + Adenosylcobalamin | cytosol | 2.7.8.26 | - | -
Chorismate pyruvate lyase | Chorismate -> Pyruvate + 4-Hydroxybenzoate | cytosol | 4.1.3.40 | - | -
Hydroxybenzoate octaprenyltransferase | 4-Hydroxybenzoate + All-trans-Octaprenyl diphosphate -> 3-Octaprenyl-4-hydroxybenzoate + Diphosphate | cytosol | 2.5.1.39 | - | -
Octaprenyl-hydroxybenzoate decarboxylase | 3-Octaprenyl-4-hydroxybenzoate + H+ -> CO2 + 2-Octaprenylphenol | cytosol | 4.1.1.98 | - | -
2-Octaprenylphenol hydroxylase | 2-Octaprenylphenol + 0.5 O2 -> 2-Octaprenyl-6-hydroxyphenol | cytosol | - | - | -
2-octaprenyl-6-hydroxyphenol methylase | 2-Octaprenyl-6-hydroxyphenol + S-Adenosyl-L-methionine -> H+ + 2-Octaprenyl-6-methoxyphenol + S-Adenosyl-L-homocysteine | cytosol | 2.1.1.222 | - | -
2-octaprenyl-6-methoxyphenol hydroxylase | 2-Octaprenyl-6-methoxyphenol + 0.5 O2 -> 2-Octaprenyl-6-methoxy-1,4-benzoquinol | cytosol | - | - | -
2-Octaprenyl-6-methoxy-benzoquinol methylase | 2-Octaprenyl-6-methoxy-1,4-benzoquinol + S-Adenosyl-L-methionine -> H+ + 2-Octaprenyl-3-methyl-6-methoxy- 1,4-benzoquinol + S-Adenosyl-L-homocysteine | cytosol | 2.1.1.201 | - | -
2-Octaprenyl-3-methyl-6-methoxy-1,4-benzoquinol hydroxylase | 2-Octaprenyl-3-methyl-6-methoxy- 1,4-benzoquinol + 0.5 O2 -> 2-Octaprenyl-3-methyl-5-hydroxy-6-methoxy-1,4-benzoquinol | cytosol | - | - | -
3-Dimethylubiquinonol 3-methyltransferase | 2-Octaprenyl-3-methyl-5-hydroxy-6-methoxy-1,4-benzoquinol + S-Adenosyl-L-methionine -> H+ + Ubiquinol-8 + S-Adenosyl-L-homocysteine | cytosol | 2.1.1.64 | - | -
2-Octaprenyl-3-methyl-6-methoxy-1,4-benzoquinol hydroxylase (anaerobic) | 2-Octaprenyl-3-methyl-6-methoxy- 1,4-benzoquinol + 2 ATP C10H12N5O13P3 + 3 H2O + NAD+ -> 2 ADP C10H12N5O10P2 + 3 H+ + 2-Octaprenyl-3-methyl-5-hydroxy-6-methoxy-1,4-benzoquinol + 2 Phosphate + NADH | cytosol | - | - | -
2-octaprenyl-6-methoxyphenol hydroxylase (anaerobic) | 2-Octaprenyl-6-methoxyphenol + 2 ATP C10H12N5O13P3 + 3 H2O + NAD+ -> 2 ADP C10H12N5O10P2 + 3 H+ + 2-Octaprenyl-6-methoxy-1,4-benzoquinol + 2 Phosphate + NADH | cytosol | - | - | -
2-Octaprenylphenol hydroxylase (anaerobic) | 2-Octaprenylphenol + 2 ATP C10H12N5O13P3 + 3 H2O + NAD+ -> 2 ADP C10H12N5O10P2 + 3 H+ + 2 Phosphate + 2-Octaprenyl-6-hydroxyphenol + NADH | cytosol | - | - | -
3,4-Dihydroxy-2-butanone-4-phosphate synthase | ru5p-D -> H+ + 3,4-dihydroxy-2-butanone 4-phosphate + Formate | cytosol | 4.1.99.12 | - | -
Riboflavin synthase | 4-(1-D-Ribitylamino)-5-aminouracil + 3,4-dihydroxy-2-butanone 4-phosphate -> 6,7-Dimethyl-8-(1-D-ribityl)lumazine + 2 H2O + Phosphate | cytosol | 2.5.1.78, 2.5.1.9 | - | -
2,3-dihydroxybenzoylserine hydrolase | 2,3-dihydroxybenzoylserine + H2O -> 2,3-Dihydroxybenzoate + ser-L | cytosol | - | - | -
2,3-dihydroxybenzoate adenylate synthase | 2,3-Dihydroxybenzoate + ATP C10H12N5O13P3 + H+ -> Diphosphate + (2,3-Dihydroxybenzoyl)adenylate | cytosol | 2.7.7.58 | - | -
Enterochelin synthase | 3 (2,3-Dihydroxybenzoyl)adenylate + 3 L-seryl-AMP -> 9 H+ + Enterochelin + 6 AMP C10H12N5O7P | cytosol | - | - | -
Dihydrofolate reductase | 7,8-Dihydrofolate + H+ + NADPH <-> NADP+ + 5,6,7,8-Tetrahydrofolate | cytosol | 1.5.1.3 | - | -
1-Deoxy-D-xylulose kinase | ATP C10H12N5O13P3 + 1-deoxy-D-xylulose -> ADP C10H12N5O10P2 + H+ + 1-deoxy-D-xylulose 5-phosphate | cytosol | 2.7.1 | - | -
Erythrose 4-phosphate dehydrogenase | D-Erythrose 4-phosphate + H2O + NAD+ <-> 2 H+ + 4-Phospho-D-erythronate + NADH | cytosol | 1.2.1.72 | - | -
Erythronate 4-phosphate (4per) dehydrogenase | 4-Phospho-D-erythronate + NAD+ <-> 2-Oxo-3-hydroxy-4-phosphobutanoate + H+ + NADH | cytosol | 1.1.1.290 | - | -
FAD reductase | FAD + H+ + NADH -> FADH2 + NAD+ | cytosol | 1.5.1.36, 1.5.1.37, 1.5.1.45 | - | -
FAD reductase | FAD + H+ + NADPH -> NADP+ + FADH2 | cytosol | 1.5.1.30, 1.5.1.45 | - | -
Formaldehyde glutathione ligase (spontaneous) | Formaldehyde + Reduced glutathione <-> Hydroxymethylglutathione | cytosol | 4.4.1.22 | - | -
Formaldehyde dehydrogenase | Hydroxymethylglutathione + NAD+ <-> H+ + S-Formylglutathione + NADH | cytosol | 1.1.1, 1.1.1.284 | - | -
Fe(III) reduction | FADH2 + 2 Iron (Fe3+) -> 2 H+ + 2 Fe2+ + FAD | cytosol | - | - | -
Ferrochelatase | Fe2+ + Protoporphyrin -> 2 H+ + Protoheme C34H30FeN4O4 | cytosol | 4.99.1.1 | - | -
Sirohydrochlorin ferrochelatase | Fe2+ + Sirohydrochlorin -> 3 H+ + Siroheme C42H36FeN4O16 | cytosol | 4.99.1.4 | - | -
Flavin reductase | H+ + NADPH + Riboflavin C17H20N4O6 -> NADP+ + Reduced riboflavin | cytosol | 1.5.1.30, 1.5.1.41 | - | -
Flavin reductase (NAD) | H+ + NADH + Riboflavin C17H20N4O6 -> Reduced riboflavin + NAD+ | cytosol | 1.5.1.36, 1.5.1.41 | - | -
GDP diphosphokinase | ATP C10H12N5O13P3 + GDP C10H12N5O11P2 -> Guanosine 3',5'-bis(diphosphate) + H+ + AMP C10H12N5O7P | cytosol | 2.7.6.5 | - | -
Guanosine-3',5'-bis(diphosphate) 3'-diphosphatase | H2O + Guanosine 3',5'-bis(diphosphate) -> Diphosphate + GDP C10H12N5O11P2 | cytosol | 3.1.7.2 | - | -
GTP cyclohydrolase I | GTP C10H12N5O14P3 + H2O -> 2-Amino-4-hydroxy-6-(erythro-1,2,3-trihydroxypropyl)dihydropteridine triphosphate + H+ + Formate | cytosol | 3.5.4.16 | - | -
Dihydroneopterin triphosphate 2'-epimerase | 2-Amino-4-hydroxy-6-(erythro-1,2,3-trihydroxypropyl)dihydropteridine triphosphate <-> Dihydromonapterin-triphosphate | cytosol | 5.1.99. | - | -
GTP cyclohydrolase II (25drapp) | GTP C10H12N5O14P3 + 3 H2O -> 2,5-Diamino-6-(ribosylamino)-4-(3H)-pyrimidinone 5'-phosphate + 2 H+ + Diphosphate + Formate | cytosol | 3.5.4.25 | - | -
Diaminohydroxyphosphoribosylaminopryrimidine deaminase (25drapp) | 2,5-Diamino-6-(ribosylamino)-4-(3H)-pyrimidinone 5'-phosphate + H2O + H+ -> 5-Amino-6-(5'-phosphoribosylamino)uracil + Ammonium | cytosol | 3.5.4.26 | - | -
5-amino-6-(5-phosphoribosylamino)uracil reductase | 5-Amino-6-(5'-phosphoribosylamino)uracil + H+ + NADPH -> NADP+ + 5-Amino-6-(5'-phosphoribitylamino)uracil | cytosol | 1.1.1.193 | - | -
Pyrimidine phosphatase | 5-Amino-6-(5'-phosphoribitylamino)uracil + H2O -> 4-(1-D-Ribitylamino)-5-aminouracil + Phosphate | cytosol | 3.1.3.-, 3.1.3.104 | - | -
GTP diphosphokinase | ATP C10H12N5O13P3 + GTP C10H12N5O14P3 -> H+ + AMP C10H12N5O7P + Guanosine 3'-diphosphate 5'-triphosphate | cytosol | 2.7.6.5 | - | -
Hydroxyethylthiazole kinase | 4-Methyl-5-(2-hydroxyethyl)-thiazole + ATP C10H12N5O13P3 -> ADP C10H12N5O10P2 + H+ + 4-Methyl-5-(2-phosphoethyl)-thiazole | cytosol | 2.7.1.50 | - | -
Hydroxymethylbilane synthase | H2O + 4 Porphobilinogen -> Hydroxymethylbilane + 4 Ammonium | cytosol | 2.5.1.61, 4.3.1.8 | - | -
Uroporphyrinogen-III synthase | Hydroxymethylbilane -> Uroporphyrinogen III + H2O | cytosol | 4.2.1.75 | - | -
Uroporphyrinogen methyltransferase | 2 S-Adenosyl-L-methionine + Uroporphyrinogen III -> H+ + Dihydrosirohydrochlorin + 2 S-Adenosyl-L-homocysteine | cytosol | 2.1.1.107 | - | -
Sirohydrochlorin dehydrogenase (NAD) | Dihydrosirohydrochlorin + NAD+ -> H+ + Sirohydrochlorin + NADH | cytosol | 1.3.1.76 | - | -
Uroporphyrinogen decarboxylase (uroporphyrinogen III) | 4 H+ + Uroporphyrinogen III -> Coproporphyrinogen III + 4 CO2 | cytosol | 4.1.1.37 | - | -
Coproporphyrinogen oxidase (O2 required) | Coproporphyrinogen III + 2 H+ + O2 -> 2 CO2 + 2 H2O + Protoporphyrinogen IX | cytosol | 1.3.3.3 | - | -
Protoporphyrinogen oxidase (aerobic) | 1.5 O2 + Protoporphyrinogen IX -> 3 H2O + Protoporphyrin | cytosol | 1.3.3.4 | - | -
Protoporphyrinogen oxidase (anaerobic) | 3 Fumarate + Protoporphyrinogen IX -> 3 Succinate + Protoporphyrin | cytosol | 1.3.3.4 | - | -
Oxygen Independent coproporphyrinogen-III oxidase | 2 S-Adenosyl-L-methionine + Coproporphyrinogen III -> 2 CO2 + 2 dad-5 + Protoporphyrinogen IX + 2 met-L | cytosol | 1.3.98.3, 1.3.99.22 | - | -
Hydroxymethylpyrimidine kinase (ATP) | 4-Amino-5-hydroxymethyl-2-methylpyrimidine + ATP C10H12N5O13P3 -> ADP C10H12N5O10P2 + H+ + 4-Amino-2-methyl-5-phosphomethylpyrimidine | cytosol | 2.7.1.49 | - | -
6-hydroxymethyl-dihydropterin pyrophosphokinase | 6-hydroxymethyl dihydropterin + ATP C10H12N5O13P3 -> H+ + AMP C10H12N5O7P + 6-hydroxymethyl-dihydropterin pyrophosphate | cytosol | 2.7.6.3 | - | -
Isochorismate synthase | Chorismate <-> Isochorismate | cytosol | 5.4.4.2 | - | -
2-succinyl-6-hydroxy-2,4-cyclohexadiene 1-carboxylate synthase | Isochorismate + Succinate semialdehyde-thiamin diphosphate anion -> Pyruvate + Thiamine diphosphate + 2-Succinyl-6-hydroxy-2,4-cyclohexadiene-1-carboxylate | cytosol | - | - | -
O-succinylbenzoate-CoA synthase | 2-Succinyl-6-hydroxy-2,4-cyclohexadiene-1-carboxylate -> O-Succinylbenzoate + H2O | cytosol | 4.2.1.113 | - | -
O-succinylbenzoate-CoA ligase | ATP C10H12N5O13P3 + CoA + O-Succinylbenzoate -> O-Succinylbenzoyl-CoA + Diphosphate + AMP C10H12N5O7P | cytosol | 6.2.1.26 | - | -
Naphthoate synthase | O-Succinylbenzoyl-CoA -> 1,4-Dihydroxy-2-naphthoate + CoA | cytosol | 4.1.3.36 | - | -
2-oxoglutarate decarboxylase | 2-Oxoglutarate + H+ + Thiamine diphosphate -> CO2 + Succinate semialdehyde-thiamin diphosphate anion | cytosol | 4.1.1.71 | - | -
3-methyl-2-oxobutanoate hydroxymethyltransferase | 3-Methyl-2-oxobutanoate + H2O + 5,10-Methylenetetrahydrofolate -> 5,6,7,8-Tetrahydrofolate + 2-Dehydropantoate | cytosol | 2.1.2.11 | - | -
2-dehydropantoate 2-reductase | 2-Dehydropantoate + H+ + NADPH -> NADP+ + (R)-Pantoate | cytosol | 1.1.1.169 | - | -
NAD diphosphatase | H2O + NAD+ -> NMN C11H14N2O8P + 2 H+ + AMP C10H12N5O7P | cytosol | 3.6.1.22, 3.6.1.9 | - | -
Nicotinamide-nucleotide adenylyltransferase | ATP C10H12N5O13P3 + H+ + NMN C11H14N2O8P -> Diphosphate + NAD+ | cytosol | 2.7.7.1, 2.7.7.18 | - | -
Nicotinamide-nucleotide amidase | H2O + NMN C11H14N2O8P -> Ammonium + Nicotinate D-ribonucleotide | cytosol | 3.5.1.42 | - | -
NMN nucleosidase | H2O + NMN C11H14N2O8P -> H+ + Alpha-D-Ribose 5-phosphate + Nicotinamide | cytosol | 3.2.2.14 | - | -
NAD kinase | ATP C10H12N5O13P3 + NAD+ -> ADP C10H12N5O10P2 + NADP+ + H+ | cytosol | 2.7.1.23 | - | -
NAD nucleosidase | H2O + NAD+ -> H+ + Nicotinamide + ADPribose C15H21N5O14P2 | cytosol | 3.2.2.5, 3.2.2.6, 3.5.1.- | - | -
Riboflavin kinase | ATP C10H12N5O13P3 + Riboflavin C17H20N4O6 -> ADP C10H12N5O10P2 + H+ + FMN C17H19N4O9P | cytosol | 2.7.1.26 | - | -
FMN adenylyltransferase | ATP C10H12N5O13P3 + FMN C17H19N4O9P + H+ -> Diphosphate + FAD | cytosol | 2.7.7.2 | - | -
FMN reductase | FMN C17H19N4O9P + H+ + NADH -> Reduced FMN + NAD+ | cytosol | 1.5.1.-, 1.5.1.36, 1.5.1.39 | - | -
FMN reductase | FMN C17H19N4O9P + H+ + NADPH -> NADP+ + Reduced FMN | cytosol | 1.5.1.-, 1.5.1.38, 1.5.1.39 | - | -
Alpha-ribazole 5-phosphate phosphatase | N1-(5-Phospho-alpha-D-ribosyl)-5,6-dimethylbenzimidazole + H2O -> N1-(alpha-D-ribosyl)-5,6-dimethylbenzimidazole + Phosphate | cytosol | 3.1.3.73 | - | -
Thiamine kinase | ATP C10H12N5O13P3 + Thiamin -> ADP C10H12N5O10P2 + H+ + Thiamin monophosphate | cytosol | 2.7.1.89 | - | -
Thiamine-phosphate kinase | ATP C10H12N5O13P3 + Thiamin monophosphate -> ADP C10H12N5O10P2 + Thiamine diphosphate | cytosol | 2.7.4.16 | - | -
D-alanine transaminase | ala-D + Pyridoxal 5'-phosphate -> Pyruvate + Pyridoxamine 5'-phosphate | cytosol | - | - | -
Hypothetical enyme | H2O + Pyridoxamine 5'-phosphate -> Pyridoxamine + Phosphate | cytosol | 3.1.3.74 | - | -
Pyridoxamine kinase | ATP C10H12N5O13P3 + Pyridoxamine -> Pyridoxamine 5'-phosphate + ADP C10H12N5O10P2 + H+ | cytosol | 2.7.1.35 | - | -
Pyridoxine 5'-phosphate oxidase | O2 + Pyridoxine 5'-phosphate -> Hydrogen peroxide + Pyridoxal 5'-phosphate | cytosol | 1.4.3.5 | - | -
Pyridoxine 5-phosphate phosphatase | H2O + Pyridoxine 5'-phosphate -> Pyridoxine + Phosphate | cytosol | 3.1.3.74 | - | -
Pyridoxine kinase | ATP C10H12N5O13P3 + Pyridoxine -> ADP C10H12N5O10P2 + H+ + Pyridoxine 5'-phosphate | cytosol | 2.7.1.35 | - | -